A KEGG organism pathway
Organism: Listeria monocytogenes CFSAN006122 (Prokaryotes > Bacteria > Bacilli > Listeria)
Genes are placed on KEGG's reference pathway by orthology. The organism may not use every step.

Reactions
UDP-N-acetyl-alpha-D-glucosamine => UDP-N-acetyl-3-(1-carboxyvinyl)-D-glucosamine. Phosphoenolpyruvate + UDP-N-acetyl-alpha-D-glucosamine <=> UDP-N-acetyl-3-(1-carboxyvinyl)-D-glucosamine + Orthophosphate (R00660, EC 2.5.1.7). Catalysed by UDP-N-acetylglucosamine 1-carboxyvinyltransferase: Y193_02950, murA (Y193_03080).
UDP-N-acetyl-3-(1-carboxyvinyl)-D-glucosamine => UDP-N-acetylmuramate. UDP-N-acetylmuramate + NAD+ <=> UDP-N-acetyl-3-(1-carboxyvinyl)-D-glucosamine + NADH + H+ (R03191, EC 1.3.1.98). Catalysed by UDP-N-acetylmuramate dehydrogenase: murB (Y193_08605).
UDP-N-acetylmuramate => UDP-N-acetylmuramoyl-L-alanine. ATP + UDP-N-acetylmuramate + L-Alanine <=> ADP + Orthophosphate + UDP-N-acetylmuramoyl-L-alanine (R03193, EC 6.3.2.8). Catalysed by UDP-N-acetylmuramate--alanine ligase: Y193_07680.
UDP-N-acetylmuramoyl-L-alanine => UDP-N-acetylmuramoyl-L-alanyl-D-glutamate. ATP + UDP-N-acetylmuramoyl-L-alanine + D-Glutamate <=> ADP + Orthophosphate + UDP-N-acetylmuramoyl-L-alanyl-D-glutamate (R02783, EC 6.3.2.9). Catalysed by UDP-N-acetylmuramoylalanine--D-glutamate ligase: Y193_05350.
UDP-N-acetylmuramoyl-L-alanyl-gamma-D-glutamyl-L-lysine + D-Alanyl-D-alanine => UDPMurNAc(oyl-L-Ala-D-gamma-Glu-L-Lys-D-Ala-D-Ala). ATP + UDP-N-acetylmuramoyl-L-alanyl-gamma-D-glutamyl-L-lysine + D-Alanyl-D-alanine <=> ADP + Orthophosphate + UDPMurNAc(oyl-L-Ala-D-gamma-Glu-L-Lys-D-Ala-D-Ala) (R04573, EC 6.3.2.10). Catalysed by UDP-N-acetylmuramoyl-tripeptide--D-alanyl-D-alanine ligase: murF (Y193_11500).
UDPMurNAc(oyl-L-Ala-D-gamma-Glu-L-Lys-D-Ala-D-Ala) + di-trans,poly-cis-Undecaprenyl phosphate => MurAc(oyl-L-Ala-D-gamma-Glu-L-Lys-D-Ala-D-Ala)-diphospho-undecaprenol. UDPMurNAc(oyl-L-Ala-D-gamma-Glu-L-Lys-D-Ala-D-Ala) + di-trans,poly-cis-Undecaprenyl phosphate <=> UMP + MurAc(oyl-L-Ala-D-gamma-Glu-L-Lys-D-Ala-D-Ala)-diphospho-undecaprenol (R05629, EC 2.7.8.13). Catalysed by phospho-N-acetylmuramoyl-pentapeptide-transferase: Y193_05345.
MurAc(oyl-L-Ala-D-gamma-Glu-L-Lys-D-Ala-D-Ala)-diphospho-undecaprenol => Undecaprenyl-diphospho-N-acetylmuramoyl-(N-acetylglucosamine)-L-alanyl-gamma-D-glutamyl-L-lysyl-D-alanyl-D-alanine. MurAc(oyl-L-Ala-D-gamma-Glu-L-Lys-D-Ala-D-Ala)-diphospho-undecaprenol + UDP-N-acetyl-alpha-D-glucosamine <=> Undecaprenyl-diphospho-N-acetylmuramoyl-(N-acetylglucosamine)-L-alanyl-gamma-D-glutamyl-L-lysyl-D-alanyl-D-alanine + UDP (R05662, EC 2.4.1.227). Catalysed by UDP-N-acetylglucosamine--N-acetylmuramyl-(pentapeptide) pyrophosphoryl-undecaprenol N-acetylglucosamine transferase: murG (Y193_05355).
UDP-N-acetylmuramoyl-L-alanyl-D-glutamate => UDP-N-acetylmuramoyl-L-alanyl-gamma-D-glutamyl-meso-2,6-diaminopimelate. ATP + UDP-N-acetylmuramoyl-L-alanyl-D-glutamate + meso-2,6-Diaminoheptanedioate <=> ADP + Orthophosphate + UDP-N-acetylmuramoyl-L-alanyl-gamma-D-glutamyl-meso-2,6-diaminopimelate (R02788, EC 6.3.2.13). Catalysed by UDP-N-acetylmuramoyl-L-alanyl-D-glutamate--2,6-diaminopimelate ligase: Y193_05340.
UDP-N-acetylmuramoyl-L-alanyl-gamma-D-glutamyl-meso-2,6-diaminopimelate + D-Alanyl-D-alanine => UDP-N-acetylmuramoyl-L-alanyl-D-glutamyl-6-carboxy-L-lysyl-D-alanyl-D-alanine. ATP + UDP-N-acetylmuramoyl-L-alanyl-gamma-D-glutamyl-meso-2,6-diaminopimelate + D-Alanyl-D-alanine <=> ADP + Orthophosphate + UDP-N-acetylmuramoyl-L-alanyl-D-glutamyl-6-carboxy-L-lysyl-D-alanyl-D-alanine (R04617, EC 6.3.2.10). Catalysed by UDP-N-acetylmuramoyl-tripeptide--D-alanyl-D-alanine ligase: murF.
UDP-N-acetylmuramoyl-L-alanyl-D-glutamyl-6-carboxy-L-lysyl-D-alanyl-D-alanine + di-trans,poly-cis-Undecaprenyl phosphate => Undecaprenyl-diphospho-N-acetylmuramoyl-L-alanyl-D-glutamyl-meso-2,6-diaminopimeloyl-D-alanyl-D-alanine. UDP-N-acetylmuramoyl-L-alanyl-D-glutamyl-6-carboxy-L-lysyl-D-alanyl-D-alanine + di-trans,poly-cis-Undecaprenyl phosphate <=> UMP + Undecaprenyl-diphospho-N-acetylmuramoyl-L-alanyl-D-glutamyl-meso-2,6-diaminopimeloyl-D-alanyl-D-alanine (R05630, EC 2.7.8.13). Catalysed by phospho-N-acetylmuramoyl-pentapeptide-transferase: Y193_05345.
Undecaprenyl-diphospho-N-acetylmuramoyl-L-alanyl-D-glutamyl-meso-2,6-diaminopimeloyl-D-alanyl-D-alanine => Undecaprenyl-diphospho-N-acetylmuramoyl-(N-acetylglucosamine)-L-alanyl-D-glutamyl-meso-2,6-diaminopimeloyl-D-alanyl-D-alanine. Undecaprenyl-diphospho-N-acetylmuramoyl-L-alanyl-D-glutamyl-meso-2,6-diaminopimeloyl-D-alanyl-D-alanine + UDP-N-acetyl-alpha-D-glucosamine <=> Undecaprenyl-diphospho-N-acetylmuramoyl-(N-acetylglucosamine)-L-alanyl-D-glutamyl-meso-2,6-diaminopimeloyl-D-alanyl-D-alanine + UDP (R05032, EC 2.4.1.227). Catalysed by UDP-N-acetylglucosamine--N-acetylmuramyl-(pentapeptide) pyrophosphoryl-undecaprenol N-acetylglucosamine transferase: murG.
UDP-N-acetyl-3-(1-carboxyvinyl)-D-glucosamine => UDP-N-acetylmuramate. UDP-N-acetylmuramate + NADP+ <=> UDP-N-acetyl-3-(1-carboxyvinyl)-D-glucosamine + NADPH + H+ (R03192, EC 1.3.1.98). Catalysed by UDP-N-acetylmuramate dehydrogenase: murB.
D-Alanine <=> D-Alanyl-D-alanine. ATP + 2 D-Alanine <=> ADP + Orthophosphate + D-Alanyl-D-alanine (R01150, EC 6.3.2.4). Catalysed by D-alanine-D-alanine ligase: Y193_11505.
di-trans,poly-cis-Undecaprenol => di-trans,poly-cis-Undecaprenyl phosphate. ATP + di-trans,poly-cis-Undecaprenol <=> ADP + di-trans,poly-cis-Undecaprenyl phosphate (R05626, EC 2.7.1.66). Catalysed by undecaprenol kinase: Y193_08385.
trans,trans-Farnesyl diphosphate => di-trans,poly-cis-Undecaprenyl diphosphate. trans,trans-Farnesyl diphosphate + 8 Isopentenyl diphosphate <=> di-trans,poly-cis-Undecaprenyl diphosphate + 8 Diphosphate (R06447, EC 2.5.1.31). Catalysed by undecaprenyl diphosphate synthase: Y193_09135.

Other genes on the map
Y193_06095: PBP1A family penicillin-binding protein [K05366; EC 2.4.99.28, 3.4.16.4]
Y193_04340: PBP1A family penicillin-binding protein [K12555; EC 2.4.99.28, 3.4.16.4]
Y193_10400: cell division protein FtsW [K03588; EC 2.4.99.28]
rodA (Y193_03585): rod shape-determining protein RodA [K05837; EC 2.4.99.28]
rodA (Y193_03590): rod shape-determining protein RodA [K05837; EC 2.4.99.28]
Y193_05335: PASTA domain-containing protein [K08724]
Y193_08515: penicillin-binding protein [K21465]
Y193_01810: D-alanyl-D-alanine carboxypeptidase [K07258; EC 3.4.16.4]
Y193_06285: D-alanyl-D-alanine carboxypeptidase family protein [K07260; EC 3.4.17.14]

The pathway described above: Peptidoglycan biosynthesis - Listeria monocytogenes CFSAN006122
KEGG pathway lmv00550
Class: Metabolism > Glycan biosynthesis and metabolism
